Cardiolipin Biosynthesis CL(16:0/19:0/i-21:0/25:0) (SMP0206898)

Organism: Homo sapiens
Category: Metabolic

Summary
Cardiolipin (CL) is an important component of the inner mitochondrial membrane where it constitutes about 20% of the total lipid composition. It is essential for the optimal function of numerous enzymes that are involved in mitochondrial energy metabolism (Wikipedia). Cardiolipin biosynthesis occurs mainly in the mitochondria, but there also exists an alternative synthesis route for CDP-diacylglycerol that takes place in the endoplasmic reticulum. This second route may supplement this pathway. All membrane-localized enzymes are coloured dark green in the image. First, dihydroxyacetone phosphate (or glycerone phosphate) from glycolysis is used by the cytosolic enzyme glycerol-3-phosphate dehydrogenase [NAD(+)] to synthesize sn-glycerol 3-phosphate. Second, the mitochondrial outer membrane enzyme glycerol-3-phosphate acyltransferase esterifies an acyl-group to the sn-1 position of sn-glycerol 3-phosphate to form 1-acyl-sn-glycerol 3-phosphate (lysophosphatidic acid or LPA). Third, the enzyme 1-acyl-sn-glycerol-3-phosphate acyltransferase converts LPA into phosphatidic acid (PA or 1,2-diacyl-sn-glycerol 3-phosphate) by esterifying an acyl-group to the sn-2 position of the glycerol backbone. PA is then transferred to the inner mitochondrial membrane to continue cardiolipin synthesis. Fourth, magnesium-dependent phosphatidate cytidylyltransferase catalyzes the conversion of PA into CDP-diacylglycerol. Fifth, CDP-diacylglycerol--glycerol-3-phosphate 3-phosphatidyltransferase synthesizes phosphatidylglycerophosphate (PGP). Sixth, phosphatidylglycerophosphatase and protein-tyrosine phosphatase dephosphorylates PGP to form phosphatidylglycerol (PG). Last, cardiolipin synthase catalyzes the synthesis of cardiolipin by transferring a phosphatidyl group from a second CDP-diacylglycerol to PG. It requires a divalent metal cation cofactor.

References
PMID 16678169, PMID 21173190, PMID 22409430, PMID 16460752, PMID 24549054, PMID 7772607, PMID 14702039, PMID 17974005